AGORA2 Enterococcus faecium E2560: Folate metabolism
Organism: Enterococcus faecium E2560
11 reactions and 15 genes.

1. Meso-diaminopimelate D-dehydrogenase, EC 1.4.1.16
   meso-2,6-Diaminoheptanedioate + Water + Nicotinamide adenine dinucleotide phosphate <=> proton + L-2-Amino-6-oxopimelate + Nicotinamide adenine dinucleotide phosphate - reduced + Ammonium  (cytosol)
   Genes: 1138933.3.1573.peg

2. dihydrofolate synthase, EC 6.3.2.12
   ATP + Dihydropteroate + L-glutamate => ADP + 7,8-Dihydrofolate + proton + hydrogenphosphate  (cytosol)
   Genes: 1138933.3.20_11_19.peg

3. dihydrofolate reductase, EC 1.5.1.3
   7,8-Dihydrofolate + Nicotinamide adenine dinucleotide phosphate <=> Folate + Nicotinamide adenine dinucleotide phosphate - reduced  (cytosol)
   Genes: OM7_RS08555 or OM7_RS09000 or OM7_RS10160 or OM7_RS11880

4. Dihydrofolate Reductase, EC 1.5.1.3
   7,8-Dihydrofolate + proton + Nicotinamide adenine dinucleotide phosphate - reduced <=> Nicotinamide adenine dinucleotide phosphate + 5,6,7,8-Tetrahydrofolate  (cytosol)
   Genes: 1138933.3.1064_12.peg or 1138933.3.365_12.peg or 1138933.3.460_12.peg or 1138933.3.704_12.peg or 1138933.3.706_12.peg

5. TetrahydrofolateL-glutamate gamma-ligase (ADP-forming), EC 6.3.2.17
   ATP + L-glutamate + 5,6,7,8-Tetrahydrofolate => ADP + proton + hydrogenphosphate + Tetrahydrofolyl-[Glu](2)  (cytosol)
   Genes: 1138933.3.20_11_19.peg

6. Formate-Tetrahydrofolate Ligase, EC 6.3.2.17
   ATP + Formate + 5,6,7,8-Tetrahydrofolate => 10-Formyltetrahydrofolate + ADP + hydrogenphosphate  (cytosol)
   Genes: OM7_RS10770

7. Folylpolyglutamate Synthetase (10Fthf), EC 6.3.2.17
   10-Formyltetrahydrofolate + ATP + 4 L-glutamate => 10-formyltetrahydrofolate-[Glu](5) + ADP + 3 Water + proton + hydrogenphosphate  (cytosol)
   Genes: OM7_RS06915 and OM7_RS06915

8. Methenyltetrahydrofolate Cyclohydrolase, EC 3.5.4.9
   Water + 5,10-Methenyltetrahydrofolate <=> 10-Formyltetrahydrofolate + proton  (cytosol)
   Genes: OM7_RS10770 or (OM7_RS16160 and OM7_RS16160)

9. 5-Formethyltetrahydrofolate Cyclo-Ligase, EC 6.3.3.2
   5-formyltetrahydrofolate(2-) + ATP => ADP + 5,10-Methenyltetrahydrofolate + hydrogenphosphate  (cytosol)
   Genes: OM7_RS09025

10. Methylenetetrahydrofolate Dehydrogenase (NADP), EC 1.5.1.5
   5,10-Methylenetetrahydrofolate + Nicotinamide adenine dinucleotide phosphate <=> 5,10-Methenyltetrahydrofolate + Nicotinamide adenine dinucleotide phosphate - reduced  (cytosol)
   Genes: OM7_RS16160 and OM7_RS16160

11. methylenetetrahydrofolate reductase NADPH2, EC 1.5.1.20
   5-Methyltetrahydrofolate + Nicotinamide adenine dinucleotide phosphate <=> 2 proton + 5,10-Methylenetetrahydrofolate + Nicotinamide adenine dinucleotide phosphate - reduced  (cytosol)